A KEGG organism pathway
Organism: Halobacterium sp. DL1 (Prokaryotes > Archaea > Methanobacteriota > Halobacterium) (part 1 of 2)
Genes are placed on KEGG's reference pathway by orthology. The organism may not use every step.

Reaction sequence 1:
(1) 5-Amino-6-(1-D-ribitylamino)uracil <=> 5-Amino-5-(4-hydroxybenzyl)-6-(D-ribitylimino)-5,6-dihydrouracil. 5-Amino-6-(1-D-ribitylamino)uracil + L-Tyrosine + S-Adenosyl-L-methionine <=> 5-Amino-5-(4-hydroxybenzyl)-6-(D-ribitylimino)-5,6-dihydrouracil + Iminoglycine + L-Methionine + 5'-Deoxyadenosine (R12161, EC 2.5.1.147). Catalysed by 5-amino-6-(D-ribitylamino)uracil---L-tyrosine 4-hydroxyphenyl transferase: HALDL1_14670.
(2) 5-Amino-5-(4-hydroxybenzyl)-6-(D-ribitylimino)-5,6-dihydrouracil <=> 7,8-Didemethyl-8-hydroxy-5-deazariboflavin. 5-Amino-5-(4-hydroxybenzyl)-6-(D-ribitylimino)-5,6-dihydrouracil + S-Adenosyl-L-methionine <=> 7,8-Didemethyl-8-hydroxy-5-deazariboflavin + Ammonia + L-Methionine + 5'-Deoxyadenosine (R12162, EC 4.3.1.32). Catalysed by 7,8-didemethyl-8-hydroxy-5-deazariboflavin synthase: HALDL1_14660.
(3) New starting compound: (2S)-2-Phospholactate <=> (2S)-Lactyl-2-diphospho-5'-guanosine. (2S)-2-Phospholactate + GTP <=> (2S)-Lactyl-2-diphospho-5'-guanosine + Diphosphate (R09397, EC 2.7.7.68). Catalysed by 2-phospho-L-lactate/phosphoenolpyruvate guanylyltransferase: HALDL1_14650.
(4) (2S)-Lactyl-2-diphospho-5'-guanosine + 7,8-Didemethyl-8-hydroxy-5-deazariboflavin <=> Coenzyme F420-0. 7,8-Didemethyl-8-hydroxy-5-deazariboflavin + (2S)-Lactyl-2-diphospho-5'-guanosine <=> Coenzyme F420-0 + GMP (R09398, EC 2.7.8.28). Catalysed by LPPG:FO 2-phospho-L-lactate transferase: HALDL1_12565.
(5) Coenzyme F420-0 <=> Coenzyme F420-1. Coenzyme F420-0 + GTP + L-Glutamate <=> Coenzyme F420-1 + GDP + Orthophosphate (R09399, EC 6.3.2.31). Catalysed by coenzyme F420-0:L-glutamate ligase / coenzyme F420-1:gamma-L-glutamate ligase: HALDL1_03005.
(6) Coenzyme F420-1 <=> Coenzyme F420. Coenzyme F420-1 + GTP + L-Glutamate <=> Coenzyme F420 + GDP + Orthophosphate (R09400, EC 6.3.2.34). Catalysed by coenzyme F420-0:L-glutamate ligase / coenzyme F420-1:gamma-L-glutamate ligase: HALDL1_03005.

Reaction sequence 2 (genes listed for only part of it):
(1) Acetyl-CoA <=> Pyruvate. 2 Reduced ferredoxin + Acetyl-CoA + CO2 + 2 H+ <=> 2 Oxidized ferredoxin + Pyruvate + CoA (R01196, EC 1.2.7.1, 1.2.7.11). Catalysed by pyruvate ferredoxin oxidoreductase alpha subunit: HALDL1_11590; pyruvate ferredoxin oxidoreductase beta subunit: HALDL1_11585; 2-oxoglutarate/2-oxoacid ferredoxin oxidoreductase subunit alpha: HALDL1_06500; 2-oxoglutarate/2-oxoacid ferredoxin oxidoreductase subunit beta: HALDL1_06495.
(2) Pyruvate <=> Phosphoenolpyruvate. ATP + Pyruvate + H2O <=> AMP + Phosphoenolpyruvate + Orthophosphate (R00199, EC 2.7.9.2). Catalysed by pyruvate, water dikinase: HALDL1_05825.
(3) Phosphoenolpyruvate <=> Oxaloacetate. Reaction R00345. No gene is listed for this step.
(4) Oxaloacetate <=> (S)-Malate. (S)-Malate + NAD+ <=> Oxaloacetate + NADH + H+ (R00342, EC 1.1.1.37). Catalysed by malate dehydrogenase: HALDL1_16470.
(5) (S)-Malate <=> Fumarate. (S)-Malate <=> Fumarate + H2O (R01082, EC 4.2.1.2). Catalysed by fumarate hydratase, class II: HALDL1_10530.
(6) Fumarate <=> Succinate. Quinone + Succinate <=> Hydroquinone + Fumarate (R02164, EC 1.3.5.1). Catalysed by succinate dehydrogenase flavoprotein subunit: HALDL1_10075; succinate dehydrogenase iron-sulfur subunit: HALDL1_10080; succinate dehydrogenase cytochrome b subunit: HALDL1_10090; succinate dehydrogenase membrane anchor subunit: HALDL1_10085.
(7) Succinate <=> Succinyl-CoA. ATP + Succinate + CoA <=> ADP + Orthophosphate + Succinyl-CoA (R00405, EC 6.2.1.5). Catalysed by succinyl-CoA synthetase alpha subunit: HALDL1_12660; succinyl-CoA synthetase beta subunit: HALDL1_12655.
(8) Succinyl-CoA <=> 2-Oxoglutarate. 2 Reduced ferredoxin + Succinyl-CoA + CO2 + 2 H+ <=> 2 Oxidized ferredoxin + 2-Oxoglutarate + CoA (R01197, EC 1.2.7.11, 1.2.7.3). Catalysed by 2-oxoglutarate/2-oxoacid ferredoxin oxidoreductase subunit alpha: HALDL1_06500; 2-oxoglutarate/2-oxoacid ferredoxin oxidoreductase subunit beta: HALDL1_06495.
(9) 2-Oxoglutarate <=> Isocitrate. Isocitrate + NADP+ <=> 2-Oxoglutarate + CO2 + NADPH + H+ (R00267, EC 1.1.1.42). Catalysed by isocitrate dehydrogenase: HALDL1_14385.
(10) Isocitrate <=> cis-Aconitate. Isocitrate <=> cis-Aconitate + H2O (R01900, EC 4.2.1.3). Catalysed by aconitate hydratase: HALDL1_00170, HALDL1_02930.
(11) cis-Aconitate <=> Citrate. Citrate <=> cis-Aconitate + H2O (R01325, EC 4.2.1.3). Catalysed by aconitate hydratase: HALDL1_00170, HALDL1_02930.
(12) Citrate <=> (3S)-Citryl-CoA. Reaction R01322. No gene is listed for this step.
(13) (3S)-Citryl-CoA <=> Oxaloacetate + Acetyl-CoA. Reaction R00354. No gene is listed for this step.

Reaction sequence 3 (genes listed for only part of it):
(1) Oxaloacetate + Acetyl-CoA <=> Citrate. Citrate + CoA <=> Acetyl-CoA + H2O + Oxaloacetate (R00351, EC 2.3.3.1, 2.3.3.5). Catalysed by citrate synthase: HALDL1_12095, HALDL1_15410.
(2) Citrate <=> cis-Aconitate. Reaction R01325 (HALDL1_00170, HALDL1_02930), as in step 11 of reaction sequence 2.
(3) cis-Aconitate <=> Isocitrate. Reaction R01900 (HALDL1_00170, HALDL1_02930), as in step 10 of reaction sequence 2.
(4) Isocitrate <=> Oxalosuccinate. Isocitrate + NADP+ <=> Oxalosuccinate + NADPH + H+ (R01899, EC 1.1.1.42). Catalysed by isocitrate dehydrogenase: HALDL1_14385.
(5) Oxalosuccinate <=> 2-Oxoglutarate. Oxalosuccinate <=> 2-Oxoglutarate + CO2 (R00268, EC 1.1.1.42). Catalysed by isocitrate dehydrogenase: HALDL1_14385.
(6) 2-Oxoglutarate <=> L-Glutamate. L-Glutamate + NADP+ + H2O <=> 2-Oxoglutarate + Ammonia + NADPH + H+ (R00248, EC 1.4.1.3). Catalysed by glutamate dehydrogenase (NAD(P)+): HALDL1_07330, HALDL1_07770.
(7) L-Glutamate <=> L-threo-3-Methylaspartate. Reaction R00262. No gene is listed for this step.
(8) L-threo-3-Methylaspartate <=> Mesaconate. Reaction R03696. No gene is listed for this step.
(9) Mesaconate <=> 2-Methylfumaryl-CoA. Reaction R10904. No gene is listed for this step.
(10) 2-Methylfumaryl-CoA <=> L-erythro-3-Methylmalyl-CoA. Reaction R05076. No gene is listed for this step.
(11) L-erythro-3-Methylmalyl-CoA <=> Glyoxylate. Reaction R00934. No gene is listed for this step.
(12) Glyoxylate + Acetyl-CoA <=> L-Malyl-CoA. L-Malyl-CoA <=> Acetyl-CoA + Glyoxylate (R00473, EC 4.1.3.24). Catalysed by bifunctional (S)-malyl-CoA lyase/thioesterase: HALDL1_15310.
(13) L-Malyl-CoA <=> (S)-Malate. L-Malyl-CoA + H2O <=> (S)-Malate + CoA (R10612, EC 3.1.2.30). Catalysed by bifunctional (S)-malyl-CoA lyase/thioesterase: HALDL1_15310.
(14) (S)-Malate <=> Oxaloacetate. Reaction R00342 (HALDL1_16470), as in step 4 of reaction sequence 2.

Reaction sequence 4 (genes listed for only part of it):
(1) L-Aspartate <=> 4-Phospho-L-aspartate. ATP + L-Aspartate <=> ADP + 4-Phospho-L-aspartate (R00480, EC 2.7.2.4). Catalysed by aspartate kinase: HALDL1_16670.
(2) 4-Phospho-L-aspartate <=> L-Aspartate 4-semialdehyde. L-Aspartate 4-semialdehyde + Orthophosphate + NADP+ <=> 4-Phospho-L-aspartate + NADPH + H+ (R02291, EC 1.2.1.11). Catalysed by aspartate-semialdehyde dehydrogenase: HALDL1_12530.
(3) L-Aspartate 4-semialdehyde <=> L-2,4-Diaminobutanoate. L-Glutamate + L-Aspartate 4-semialdehyde <=> 2-Oxoglutarate + L-2,4-Diaminobutanoate (R06977, EC 2.6.1.76). Catalysed by diaminobutyrate-2-oxoglutarate transaminase: HALDL1_04425, HALDL1_11280.
(4) L-2,4-Diaminobutanoate <=> N(gamma)-Acetyldiaminobutyrate. Reaction R06978. No gene is listed for this step.
(5) N(gamma)-Acetyldiaminobutyrate <=> Ectoine. Reaction R06979. No gene is listed for this step.

Reaction sequence 5 (genes listed for only part of it):
(1) beta-D-Glucose 6-phosphate <=> D-Glucono-1,5-lactone 6-phosphate. beta-D-Glucose 6-phosphate + NAD+ <=> D-Glucono-1,5-lactone 6-phosphate + NADH + H+ (R10907, EC 1.1.1.388). Catalysed by NAD+ dependent glucose-6-phosphate dehydrogenase: HALDL1_04035.
(2) D-Glucono-1,5-lactone 6-phosphate <=> 6-Phospho-D-gluconate. Reaction R02035. No gene is listed for this step.
(3) 6-Phospho-D-gluconate <=> D-Ribulose 5-phosphate. 6-Phospho-D-gluconate + NADP+ <=> D-Ribulose 5-phosphate + CO2 + NADPH + H+ (R01528, EC 1.1.1.44). Catalysed by 6-phosphogluconate dehydrogenase: HALDL1_02870. Alternatively: 6-Phospho-D-gluconate + NAD+ <=> D-Ribulose 5-phosphate + CO2 + NADH + H+ (R10221, EC 1.1.1.343). Catalysed by 6-phosphogluconate dehydrogenase: HALDL1_02870.

Further reactions:
Acetyl-CoA <=> Malonyl-CoA. ATP + Acetyl-CoA + HCO3- <=> ADP + Orthophosphate + Malonyl-CoA (R00742, EC 6.4.1.2). Catalysed by acetyl-CoA carboxylase biotin carboxyl carrier protein: HALDL1_04430; acetyl-CoA/propionyl-CoA/long-chain acyl-CoA carboxylase, biotin carboxylase, biotin carboxyl carrier protein: HALDL1_04455, HALDL1_12615; acetyl-CoA/propionyl-CoA carboxylase carboxyl transferase subunit: HALDL1_12630; acetyl-CoA/propionyl-CoA carboxylase, PccX subunit: HALDL1_12625.
Propanoyl-CoA <=> (S)-Methylmalonyl-CoA. ATP + Propanoyl-CoA + HCO3- <=> ADP + Orthophosphate + (S)-Methylmalonyl-CoA (R01859, EC 6.4.1.3). Catalysed by acetyl-CoA/propionyl-CoA/long-chain acyl-CoA carboxylase, biotin carboxylase, biotin carboxyl carrier protein: HALDL1_04455, HALDL1_12615; acetyl-CoA/propionyl-CoA carboxylase carboxyl transferase subunit: HALDL1_12630; acetyl-CoA/propionyl-CoA carboxylase, PccX subunit: HALDL1_12625.
(S)-Methylmalonyl-CoA <=> (R)-Methylmalonyl-CoA. (R)-Methylmalonyl-CoA <=> (S)-Methylmalonyl-CoA (R02765, EC 5.1.99.1). Catalysed by methylmalonyl-CoA/ethylmalonyl-CoA epimerase: HALDL1_04620, HALDL1_06515.
(R)-Methylmalonyl-CoA <=> Succinyl-CoA (R00833, EC 5.4.99.2). Catalysed by methylmalonyl-CoA mutase, N-terminal domain: HALDL1_06525, HALDL1_07445; methylmalonyl-CoA mutase, C-terminal domain: HALDL1_07535.
Crotonoyl-CoA <=> (S)-3-Hydroxybutanoyl-CoA. (S)-3-Hydroxybutanoyl-CoA <=> Crotonoyl-CoA + H2O (R03026, EC 4.2.1.17). Catalysed by enoyl-CoA hydratase / 3-hydroxyacyl-CoA dehydrogenase: HALDL1_10120, HALDL1_10360.
(S)-3-Hydroxybutanoyl-CoA <=> Acetoacetyl-CoA. (S)-3-Hydroxybutanoyl-CoA + NAD+ <=> Acetoacetyl-CoA + NADH + H+ (R01975, EC 1.1.1.35). Catalysed by enoyl-CoA hydratase / 3-hydroxyacyl-CoA dehydrogenase: HALDL1_10120, HALDL1_10360.
Acetoacetyl-CoA <=> Acetyl-CoA. 2 Acetyl-CoA <=> CoA + Acetoacetyl-CoA (R00238, EC 2.3.1.16, 2.3.1.9). Catalysed by acetyl-CoA C-acetyltransferase: HALDL1_07555, HALDL1_07815, HALDL1_08995, HALDL1_10365, HALDL1_11435; acetyl-CoA acyltransferase: HALDL1_15175.
Catechol <=> 2-Hydroxymuconate semialdehyde. Catechol + Oxygen <=> 2-Hydroxymuconate semialdehyde (R00816, EC 1.13.11.2). Catalysed by catechol 2,3-dioxygenase: HALDL1_05275.
2-Hydroxy-2,4-pentadienoate <=> 4-Hydroxy-2-oxopentanoate. 2-Hydroxy-2,4-pentadienoate + H2O <=> 4-Hydroxy-2-oxopentanoate (R02601, EC 4.2.1.80). Catalysed by 2-keto-4-pentenoate hydratase: HALDL1_15840.
4-Hydroxy-2-oxopentanoate <=> Pyruvate + Acetaldehyde. Acetaldehyde + Pyruvate <=> 4-Hydroxy-2-oxopentanoate (R00750, EC 4.1.3.39). Catalysed by 4-hydroxy 2-oxovalerate aldolase: HALDL1_15855.
Acetaldehyde <=> Acetyl-CoA. Acetaldehyde + CoA + NAD+ <=> Acetyl-CoA + NADH + H+ (R00228, EC 1.2.1.10). Catalysed by acetaldehyde dehydrogenase: HALDL1_15850.
4-Methylcatechol <=> 2-Hydroxy-5-methyl-cis,cis-muconic semialdehyde. 4-Methylcatechol + Oxygen <=> 2-Hydroxy-5-methyl-cis,cis-muconic semialdehyde (R05295, EC 1.13.11.2). Catalysed by catechol 2,3-dioxygenase: HALDL1_05275.
(R)-3-Hydroxybutanoyl-CoA <=> Crotonoyl-CoA. (R)-3-Hydroxybutanoyl-CoA <=> Crotonoyl-CoA + H2O (R03027, EC 4.2.1.55). Catalysed by 3-hydroxybutyryl-CoA dehydratase: HALDL1_10140.
(2S)-Ethylmalonyl-CoA <=> (2R)-Ethylmalonyl-CoA (R09979, EC 5.1.99.1). Catalysed by methylmalonyl-CoA/ethylmalonyl-CoA epimerase: HALDL1_04620, HALDL1_06515.
3-Phospho-D-glycerate <=> 3-Phospho-D-glyceroyl phosphate. ATP + 3-Phospho-D-glycerate <=> ADP + 3-Phospho-D-glyceroyl phosphate (R01512, EC 2.7.2.3). Catalysed by phosphoglycerate kinase: HALDL1_09510.
3-Phospho-D-glyceroyl phosphate <=> D-Glyceraldehyde 3-phosphate. D-Glyceraldehyde 3-phosphate + Orthophosphate + NAD+ <=> 3-Phospho-D-glyceroyl phosphate + NADH + H+ (R01061, EC 1.2.1.59). Catalysed by glyceraldehyde-3-phosphate dehydrogenase (NAD(P)+) (phosphorylating): HALDL1_03425.
3-Phospho-D-glyceroyl phosphate <=> D-Glyceraldehyde 3-phosphate. D-Glyceraldehyde 3-phosphate + Orthophosphate + NADP+ <=> 3-Phospho-D-glyceroyl phosphate + NADPH + H+ (R01063, EC 1.2.1.59). Catalysed by glyceraldehyde-3-phosphate dehydrogenase (NAD(P)+) (phosphorylating): HALDL1_03425.
D-Glyceraldehyde 3-phosphate <=> Glycerone phosphate (R01015, EC 5.3.1.1). Catalysed by triosephosphate isomerase (TIM): HALDL1_11180.
D-Glyceraldehyde 3-phosphate + Glycerone phosphate <=> D-Fructose 1,6-bisphosphate. D-Fructose 1,6-bisphosphate <=> Glycerone phosphate + D-Glyceraldehyde 3-phosphate (R01068, EC 4.1.2.13). Catalysed by fructose-bisphosphate aldolase, class I: HALDL1_07595; fructose-bisphosphate aldolase / 2-amino-3,7-dideoxy-D-threo-hept-6-ulosonate synthase: HALDL1_05725.
D-Fructose 1,6-bisphosphate <=> D-Fructose 6-phosphate. D-Fructose 1,6-bisphosphate + H2O <=> D-Fructose 6-phosphate + Orthophosphate (R00762, EC 3.1.3.11). Catalysed by fructose-1,6-bisphosphatase I: HALDL1_07600.
D-Erythrose 4-phosphate + Glycerone phosphate <=> Sedoheptulose 1,7-bisphosphate. Sedoheptulose 1,7-bisphosphate <=> Glycerone phosphate + D-Erythrose 4-phosphate (R01829, EC 4.1.2.13). Catalysed by fructose-bisphosphate aldolase, class I: HALDL1_07595.
D-Ribose 5-phosphate <=> D-Ribulose 5-phosphate (R01056, EC 5.3.1.6). Catalysed by ribose 5-phosphate isomerase A: HALDL1_02055.
5-Oxopentanoate <=> Glutarate. 5-Oxopentanoate + NAD+ + H2O <=> Glutarate + NADH + H+ (R02401, EC 1.2.1.20). Catalysed by succinate-semialdehyde dehydrogenase / glutarate-semialdehyde dehydrogenase: HALDL1_10205, HALDL1_11320, gabD2 (HALDL1_15620).
(S)-2-Hydroxyglutarate <=> 2-Oxoglutarate. (S)-2-Hydroxyglutarate + Quinone <=> 2-Oxoglutarate + Hydroquinone (R12217, EC 1.1.5.13). Catalysed by (S)-2-hydroxyglutarate dehydrogenase: HALDL1_08000.
Glutaryl-CoA <=> Crotonoyl-CoA. Glutaryl-CoA + Electron-transferring flavoprotein <=> Crotonoyl-CoA + Reduced electron-transferring flavoprotein + CO2 (R02488, EC 1.3.8.6). Catalysed by glutaryl-CoA dehydrogenase: HALDL1_01965.
Glycine <=> L-Serine. 5,10-Methylenetetrahydrofolate + Glycine + H2O <=> Tetrahydrofolate + L-Serine (R00945, EC 2.1.2.1). Catalysed by glycine hydroxymethyltransferase: glyA (HALDL1_12245).
L-Serine <=> Hydroxypyruvate. L-Serine + Glyoxylate <=> Hydroxypyruvate + Glycine (R00588, EC 2.6.1.45). Catalysed by alanine-glyoxylate transaminase / serine-glyoxylate transaminase / serine-pyruvate transaminase: HALDL1_12465.
2-Phospho-D-glycerate <=> Phosphoenolpyruvate. 2-Phospho-D-glycerate <=> Phosphoenolpyruvate + H2O (R00658, EC 4.2.1.11). Catalysed by enolase 1/2/3: HALDL1_11675.
D-Fructose 6-phosphate <=> alpha-D-Glucose 6-phosphate. alpha-D-Glucose 6-phosphate <=> D-Fructose 6-phosphate (R13199, EC 5.3.1.9). Catalysed by glucose-6-phosphate isomerase: HALDL1_14880.
alpha-D-Glucose 6-phosphate <=> beta-D-Glucose 6-phosphate (R02739, EC 5.3.1.9). Catalysed by glucose-6-phosphate isomerase: HALDL1_14880.
2-Hydroxy-6-ketononatrienedioate <=> 2-Hydroxy-2,4-pentadienoate. 2-Hydroxy-6-ketononatrienedioate + H2O <=> 2-Hydroxy-2,4-pentadienoate + Fumarate (R06789, EC 3.7.1.14). Catalysed by 2-hydroxy-6-oxonona-2,4-dienedioate hydrolase: HALDL1_15825.
Phenylacetyl-CoA <=> 2-(1,2-Epoxy-1,2-dihydrophenyl)acetyl-CoA. Phenylacetyl-CoA + Oxygen + NADPH + H+ <=> 2-(1,2-Epoxy-1,2-dihydrophenyl)acetyl-CoA + H2O + NADP+ (R09838, EC 1.14.13.149). Catalysed by ring-1,2-phenylacetyl-CoA epoxidase subunit PaaA: HALDL1_07890; ring-1,2-phenylacetyl-CoA epoxidase subunit PaaB: HALDL1_07895; ring-1,2-phenylacetyl-CoA epoxidase subunit PaaC: HALDL1_07900.
(3S)-3-Hydroxyadipyl-CoA <=> 3-Oxoadipyl-CoA. (3S)-3-Hydroxyadipyl-CoA + NAD+ <=> 3-Oxoadipyl-CoA + NADH + H+ (R06941, EC 1.1.1.157). Catalysed by 3-hydroxybutyryl-CoA dehydrogenase: HALDL1_07585, HALDL1_07785.
3-Oxoadipyl-CoA <=> Succinyl-CoA. Succinyl-CoA + Acetyl-CoA <=> CoA + 3-Oxoadipyl-CoA (R00829, EC 2.3.1.16). Catalysed by acetyl-CoA acyltransferase: HALDL1_15175.
5-Formyl-5,6,7,8-tetrahydromethanopterin <=> 5,10-Methenyltetrahydromethanopterin. 5,10-Methenyltetrahydromethanopterin + H2O <=> 5-Formyl-5,6,7,8-tetrahydromethanopterin + H+ (R03464, EC 3.5.4.27). Catalysed by methenyltetrahydromethanopterin cyclohydrolase: HALDL1_13235.
5,10-Methylenetetrahydromethanopterin <=> 5-Methyl-5,6,7,8-tetrahydromethanopterin. 5,10-Methylenetetrahydromethanopterin + Reduced coenzyme F420 <=> 5-Methyl-5,6,7,8-tetrahydromethanopterin + Coenzyme F420 (R04464, EC 1.5.98.2). Catalysed by 5,10-methylenetetrahydromethanopterin reductase: HALDL1_03000.
Acetate <=> Acetyl-CoA. ATP + Acetate + CoA <=> AMP + Diphosphate + Acetyl-CoA (R00235, EC 6.2.1.1). Catalysed by acetyl-CoA synthetase: HALDL1_06555, HALDL1_07450.
10-Formyltetrahydrofolate <=> 5,10-Methenyltetrahydrofolate. 5,10-Methenyltetrahydrofolate + H2O <=> 10-Formyltetrahydrofolate + H+ (R01655, EC 3.5.4.9). Catalysed by methylenetetrahydrofolate dehydrogenase (NADP+) / methenyltetrahydrofolate cyclohydrolase: HALDL1_12255.
5,10-Methenyltetrahydrofolate <=> 5,10-Methylenetetrahydrofolate. 5,10-Methylenetetrahydrofolate + NADP+ <=> 5,10-Methenyltetrahydrofolate + NADPH (R01220, EC 1.5.1.5). Catalysed by methylenetetrahydrofolate dehydrogenase (NADP+) / methenyltetrahydrofolate cyclohydrolase: HALDL1_12255.
(2R)-3-Sulfolactate <=> 3-Sulfopyruvate. (2R)-3-Sulfolactate + NAD+ <=> 3-Sulfopyruvate + NADH + H+ (R07136, EC 1.1.1.37). Catalysed by malate dehydrogenase: HALDL1_16470.
3-Oxopropanoate <=> Acetyl-CoA. 3-Oxopropanoate + CoA + NAD+ <=> Acetyl-CoA + CO2 + NADH + H+ (R00705, EC 1.2.1.18, 1.2.1.27). Catalysed by malonate-semialdehyde dehydrogenase (acetylating) / methylmalonate-semialdehyde dehydrogenase: HALDL1_10305.
3-Oxopropanoate <=> Acetyl-CoA. 3-Oxopropanoate + CoA + NADP+ <=> Acetyl-CoA + CO2 + NADPH + H+ (R00706, EC 1.2.1.18). Catalysed by malonate-semialdehyde dehydrogenase (acetylating) / methylmalonate-semialdehyde dehydrogenase: HALDL1_10305.

The pathway described above: Microbial metabolism in diverse environments - Halobacterium sp. DL1
KEGG pathway hdl01120
Class: Pathway map
